One subsystem of AGORA2 Salmonella enterica subsp enterica serovar Agona str 65 H 72, a genome-scale metabolic model of Salmonella enterica subsp enterica serovar Agona str 65 H 72, version 2.01: 29 reactions and 37 genes.

1. Methyltransferase, EC 2.1.1.-
   5 Methyltetrahydropteroyltri L glutamate + S-Adenosyl-L-homocysteine + H+ <-> S-Adenosyl-L-methionine + Tetrahydropteroyltri L glutamate  (cytosol)
   Genes: WP_000154181.1 or SA65_RS26370

2. S-adenosyl-L-methionine:S-adenosyl-L-methionine 3-amino-3-carboxypropyltransferase
   3 S-Adenosyl-L-methionine <-> 3 5-Methylthioadenosine + 4 H+ + Nicotianamine  (cytosol)
   Genes: WP_001537831.1 or SA65_RS17610

3. Adenosylhomocysteinase, EC 3.3.1.1
   S-Adenosyl-L-homocysteine + H2O <-> Adenosine + L-homocysteine  (cytosol)
   Genes: WP_001007164.1

4. Cystathionine Beta-Synthase, EC 4.2.1.22
   L-homocysteine + L-serine -> L-cystathionine + H2O  (cytosol)
   Genes: 1265671.3.2355_5.peg or 1265671.3.2366_5.peg

5. cystathionine b-lyase, EC 4.4.1.8
   L-cystathionine + H2O -> L-homocysteine + Ammonium + Pyruvate  (cytosol)
   Genes: SA65_RS25775 or WP_000130270.1

6. Methionine Synthase, EC 2.1.1.13
   5-Methyltetrahydrofolate + L-homocysteine -> H+ + L-methionine + 5,6,7,8-Tetrahydrofolate  (cytosol)
   Genes: 1265671.3.3298.peg

7. Methionine Adenosyltransferase, EC 2.5.1.6
   ATP + H2O + L-methionine -> S-Adenosyl-L-methionine + phosphate + Diphosphate  (cytosol)
   Genes: SA65_RS08980

8. methionine g lyase, EC 4.4.1.11
   H2O + L-methionine -> 2-Oxobutanoate + Methanethiol + Ammonium  (cytosol)
   Genes: SA65_RS13105

9. O-succinylhomoserine lyase (elimination), reversible, EC 4.2.99.9
   H2O + O-Succinyl-L-homoserine <-> 2-Oxobutanoate + H+ + Ammonium + Succinate  (cytosol)
   Genes: WP_000197213.1 or SA65_RS23640

10. O-succinylhomoserine lyase reversible, EC 4.2.99.9
   L-cysteine + O-Succinyl-L-homoserine <-> L-cystathionine + H+ + Succinate  (cytosol)
   Genes: WP_000197213.1 or SA65_RS23640

11. L-methionine methanethiol-lyase
   L-methionine <-> 2-Aminobut-2-enoate + Methanethiol  (cytosol)
   Genes: SA65_RS13105

12. L-methionine-S-oxide reductase, reversible, EC 1.8.4.13, 1.8.4.14
   L-Methionine Sulfoxide + Reduced thioredoxin <-> H2O + L-methionine + Oxidized thioredoxin  (cytosol)
   Genes: SA65_RS22835

13. cysteine synthase (Thiosulfate), EC 2.5.1.47
   O-Acetyl-L-serine + Reduced thioredoxin + thiosulfate(2-) <-> Acetate + L-cysteine + H+ + Sulfite + Oxidized thioredoxin  (cytosol)
   Genes: WP_001537831.1 or SA65_RS17610

14. Cysteine Desulfhydrase, EC 4.4.1.1
   L-cysteine + H2O -> Hydrogen sulfide + Ammonium + Pyruvate  (cytosol)
   Genes: SA65_RS25775 or WP_000130270.1

15. cysteine synthase, EC 2.5.1.47
   O-Acetyl-L-serine + Hydrogen sulfide -> Acetate + L-cysteine + H+  (cytosol)
   Genes: 1265671.3.2355_5.peg or 1265671.3.2366_5.peg

16. Cysteine Transaminase, EC 2.6.1.1, 2.6.1.3
   2-Oxoglutarate + L-cysteine <-> L-glutamate + 3-mercaptopyruvate  (cytosol)
   Genes: WP_000612080.1

17. 2-keto-4-methylthiobutyrate transamination, EC 2.6.1.5, 2.6.1.57
   2-keto-4-methylthiobutyrate + L-glutamate -> 2-Oxoglutarate + L-methionine  (cytosol)
   Genes: SA65_RS26760

18. 3-Mercaptopyruvate:Cyanide Sulfurtransferase, EC 2.8.1.2
   3-mercaptopyruvate + Sulfite -> Pyruvate + thiosulfate(2-)  (cytosol)
   Genes: WP_000090724.1 or SA65_RS27055

19. 3-sulfolactate bisulfite-lyase
   3-Sulfolactate <-> H+ + Pyruvate + Sulfite  (cytosol)
   Genes: SA65_RS10050 or WP_001237787.1

20. 3-Mercaptolactate:NAD+ Oxidoreductase, EC 1.1.1.27
   3-Mercaptolactate + NAD+ <-> H+ + 3-mercaptopyruvate + NADH  (cytosol)
   Genes: SA65_RS14450

21. 3-Mercaptopyruvate Sulfurtransferase, EC 2.8.1.2
   hydrogen cyanide + 3-mercaptopyruvate -> H+ + Pyruvate + thiocyanate  (cytosol)
   Genes: WP_000090724.1 or SA65_RS27055

22. O-Acetyl-L-homoserine succinate-lyase (adding cysteine), EC 2.5.1.48
   O-Acetyl-L-homoserine + L-cysteine -> Acetate + L-cystathionine + H+  (cytosol)
   Genes: 1265671.3.3702.peg

23. 5 methyltetrahydropteroyltriglutamate homocysteine S methyltransferase, EC 2.1.1.14
   5 Methyltetrahydropteroyltri L glutamate + L-homocysteine -> L-methionine + Tetrahydropteroyltri L glutamate  (cytosol)
   Genes: 1265671.3.4333_18.peg

24. S-adenosylhomocysteine nucleosidase reversible, EC 3.2.2.9
   S-Adenosyl-L-homocysteine + H2O <-> Adenine + S-Ribosyl-L-homocysteine  (cytosol)
   Genes: SA65_RS27195 and SA65_RS27195

25. S-ribosylhomocysteine cleavage enzyme, EC 4.4.1.21
   S-Ribosyl-L-homocysteine -> 4,5-dihydroxy-2,3-pentanedione + L-homocysteine  (cytosol)
   Genes: SA65_RS07620 or WP_001130194.1

26. homoserine O-succinyltransferase, EC 2.3.1.46
   L-homoserine + Succinyl-CoA -> CoA + O-Succinyl-L-homoserine  (cytosol)
   Genes: 1265671.3.3290.peg

27. RE3009C
   Phosphoadenosine phosphosulfate + Reduced thioredoxin -> 2 H+ + adenosine 3,5-bismonophosphate(4-) + Sulfite + Oxidized thioredoxin  (cytosol)
   Genes: (SA65_RS08255 and unknown gene) or WP_000534685.1

28. Serine acetyltransferase (EC 2.3.1.30)
   Acetyl-CoA + L-serine -> O-Acetyl-L-serine + CoA  (cytosol)
   Genes: 1265671.3.1667_1.peg or 1265671.3.3310_1.peg

29. L-Serine Ammonia-Lyase Ec:4.3.1.17
   L-serine -> Ammonium + Pyruvate  (cytosol)
   Genes: WP_000622082.1 or ((SA65_RS27720 or SA65_RS11705 or SA65_RS12550 or SA65_RS08415) and (SA65_RS27720 or SA65_RS08415 or SA65_RS12550 or SA65_RS11705))

Genes: WP_000154181.1, SA65_RS26370, WP_001007164.1, SA65_RS27195, WP_001537831.1, SA65_RS17610, SA65_RS25775, WP_000130270.1, 1265671.3.2355_5.peg, 1265671.3.2366_5.peg, WP_000612080.1, WP_000090724.1, SA65_RS27055, 1265671.3.3290.peg, SA65_RS14450, SA65_RS08980, 1265671.3.3702.peg, SA65_RS13105, 1265671.3.3298.peg, SA65_RS22835, 1265671.3.4333_18.peg, SA65_RS08255, WP_000534685.1, SA65_RS07620, WP_001130194.1, 1265671.3.1667_1.peg, 1265671.3.3310_1.peg, WP_000197213.1, SA65_RS23640, SA65_RS10050, WP_001237787.1, SA65_RS26760, WP_000622082.1, SA65_RS27720, SA65_RS11705, SA65_RS12550, SA65_RS08415

Subsystem: Methionine and cysteine metabolism